bile acids deconjugation in an organism or community that the file does not name
Subsystem of filtered-Reactions.tbl (DriesClose/Validation-PaRMMoSaHN), a genome-scale metabolic model of an organism or community that the file does not name. It holds 6 reactions and 1 gene.

1. Taurocholate amidohydrolase, EC 3.5.1.74
   H2O + Taurocholate -> Taurine + Cholate  (extracellular space)
   Genes: BPNJPA_08675

2. Glycochenodeoxycholate amidohydrolase, EC 3.5.1.24
   H2O + Glycochenodeoxycholate -> Glycine + Chenodiol  (extracellular space)
   Genes: BPNJPA_08675

3. chenodeoxycholoyltaurine amidohydrolase, EC 3.5.1.74
   H2O + Taurochenodeoxycholate -> Taurine + Chenodiol  (extracellular space)
   Genes: BPNJPA_08675

4. Glycodeoxycholate amidohydrolase, EC 3.5.1.24
   H2O + Glycodeoxycholate <-> Glycine + Deoxycholate  (cytosol)
   Genes: BPNJPA_08675

5. Taurodeoxycholate amidohydrolase, EC 3.5.1.24
   H2O + Taurodeoxycholate <-> Taurine + Deoxycholate  (cytosol)
   Genes: BPNJPA_08675

6. Glycocholate amidohydrolase, EC 3.5.1.24
   H2O + Glycocholate -> Cholate + Glycine  (extracellular space)
   Genes: BPNJPA_08675